Riboflavin metabolism in Desulfosporosinus meridiei DSM 13257
Subsystem of KBase model GCF_000231385.2, a genome-scale metabolic model of Desulfosporosinus meridiei DSM 13257. It holds 9 reactions and 5 genes.
The model file names no subsystems; reactions are grouped by the subsystem or pathway that their identifiers have in BiGG, VMH, KEGG or MetaCyc, so a group may be only a fragment of its pathway.

- D-Ribulose5-phosphate => Formate + H+ + 3-4-dihydroxy-2-butanone4-phosphate in the cytosol. D-ribulose 5-phosphate formate-lyase (L-3,4-dihydroxybutan-2-one 4-phosphate-forming) (EC 4.1.99.12), encoded by DESMER_RS12265.
- 4--1-D-Ribitylamino-5-aminouracil + 3-4-dihydroxy-2-butanone4-phosphate <=> 2 H2O + Phosphate + H+ + 6-7-Dimethyl-8--1-D-ribityllumazine in the cytosol. 5-amino-6-(D-ribitylamino)uracil butanedionetransferase (EC 2.5.1.78), encoded by DESMER_RS12270.
- H+ + 2 6-7-Dimethyl-8--1-D-ribityllumazine => Riboflavin + 4--1-D-Ribitylamino-5-aminouracil in the cytosol. 6,7-Dimethyl-8-(1-D-ribityl)lumazine:6,7-dimethyl-8-(1-D-ribityl)lumazine 2,3-butanediyltransferase (EC 2.5.1.9), encoded by DESMER_RS12260.
- ATP + Riboflavin <=> ADP + FMN + H+ in the cytosol. ATP:riboflavin 5'-phosphotransferase (EC 2.7.1.26), encoded by DESMER_RS17585.
- ATP + FMN => PPi + FAD in the cytosol. ATP:FMN adenylyltransferase (EC 2.7.7.2), encoded by DESMER_RS17585.
- 3 H2O + GTP => PPi + Formate + 3 H+ + 2,5-Diamino-6-(5'-phosphoribosylamino)-4-pyrimidineone in the cytosol. GTP 7,8-8,9-dihydrolase (diphosphate-forming) (EC 3.5.4.25), encoded by DESMER_RS12265.
- H2O + H+ + 2,5-Diamino-6-(5'-phosphoribosylamino)-4-pyrimidineone => NH3 + 5-Amino-6--5-phosphoribosylaminouracil in the cytosol. 2,5-Diamino-6-hydroxy-4-(5-phosphoribosylamino)-pyrimidine 2-aminohydrolase (EC 3.5.4.26), encoded by DESMER_RS12255.
- NADP + 5-Amino-6--5-phosphoribitylaminouracil <=> NADPH + H+ + 5-Amino-6--5-phosphoribosylaminouracil in the cytosol. 5-amino-6-(5-phosphoribitylamino)uracil:NADP+ 1'-oxidoreductase (EC 1.1.1.193), encoded by DESMER_RS12255.
- H2O + 5-Amino-6--5-phosphoribitylaminouracil => Phosphate + 4--1-D-Ribitylamino-5-aminouracil in the cytosol. pyrimidine phosphatase (EC 3.1.3.-, 3.1.3.104), no gene assigned.

Genes: DESMER_RS12265, DESMER_RS17585, DESMER_RS12270, DESMER_RS12260, DESMER_RS12255